352_or_mb1_mdr_rdr_dp_mb2_lib_bz_fix (JorgeAEP/JorgeEspejel_MasterThesis): Metabolite Repair
Organism: an organism or community that the file does not name
8 reactions and 2 genes.
The model file names no subsystems; reactions are grouped by the subsystem or pathway that their identifiers have in BiGG, VMH, KEGG or MetaCyc, so a group may be only a fragment of its pathway.

reaction | equation | compartment | EC | gene rule | PMID
NADHHR: NADH hydratase | H2O + NADH → (R)-NADHX | cytosol | - | HDIOOA_03209 (can also be spontaneous) | -
NADHXE: NADHX epimerase | Adenosine 5'-(3-{5-[(2S)-5-carbamoyl-2-hydroxy-3,4-dihydropyridin-1-yl]-5-deoxy-?-D-ribofuranosyl} dihydrogen diphosphate) ⇌ (R)-NADHX | cytosol | - | HDIOOA_00144 | -
NADHHS: NADH hydratase | H2O + NADH → Adenosine 5'-(3-{5-[(2S)-5-carbamoyl-2-hydroxy-3,4-dihydropyridin-1-yl]-5-deoxy-?-D-ribofuranosyl} dihydrogen diphosphate) | cytosol | - | HDIOOA_03209 (can also be spontaneous) | -
NADHXD: NADHX dehydratase | ADP + Adenosine 5'-(3-{5-[(2S)-5-carbamoyl-2-hydroxy-3,4-dihydropyridin-1-yl]-5-deoxy-?-D-ribofuranosyl} dihydrogen diphosphate) → AMP + H+ + NADH + Phosphate | cytosol | - | HDIOOA_00144 | -
NADPHHR: NADPH hydratase | H2O + NADPH → (R)-NADPHX | cytosol | - | HDIOOA_03209 (can also be spontaneous) | -
NADPHXE: NADPHX epimerase | (R)-NADPHX ⇌ (S)-NADPHX | cytosol | - | HDIOOA_00144 | -
NADPHXD: NADPHX dehydratase | ADP + (S)-NADPHX → AMP + H+ + NADPH + Phosphate | cytosol | - | HDIOOA_00144 | -
NADPHHS: NADPH hydratase | H2O + NADPH → (S)-NADPHX | cytosol | - | HDIOOA_03209 (can also be spontaneous) | -

Genes: HDIOOA_03209, HDIOOA_00144